A KEGG organism pathway
Organism: Microbacterium wangruii (Prokaryotes > Bacteria > Actinomycetota > Microbacterium)
Genes are placed on KEGG's reference pathway by orthology. The organism may not use every step.
Only part of this genome's gene assignments is listed here. (part 2 of 3)

Reaction sequence 20:
(2) dTDP-glucose <=> dTDP-4-oxo-6-deoxy-D-glucose. dTDP-glucose <=> dTDP-4-oxo-6-deoxy-D-glucose + H2O (R06513, EC 4.2.1.46). Catalysed by dTDP-glucose 4,6-dehydratase: rfbB (QNO26_11575).
(3) dTDP-4-oxo-6-deoxy-D-glucose <=> dTDP-4-dehydro-beta-L-rhamnose (R06514, EC 5.1.3.13). Catalysed by dTDP-4-dehydrorhamnose 3,5-epimerase/reductase: rfbD (QNO26_11580).
(4) dTDP-4-dehydro-beta-L-rhamnose <=> dTDP-L-rhamnose. dTDP-L-rhamnose + NADP+ <=> dTDP-4-dehydro-beta-L-rhamnose + NADPH + H+ (R02777, EC 1.1.1.133). Catalysed by dTDP-4-dehydrorhamnose 3,5-epimerase/reductase: rfbD.

Reaction sequence 21:
(1) L-Serine <=> O-Acetyl-L-serine. L-Serine + Acetyl-CoA <=> O-Acetyl-L-serine + CoA (R00586, EC 2.3.1.30). Catalysed by serine O-acetyltransferase: cysE (QNO26_10970).
(2) O-Acetyl-L-serine + Hydrogen sulfide <=> L-Cysteine. O-Acetyl-L-serine + Hydrogen sulfide <=> L-Cysteine + Acetate (R00897, EC 2.5.1.47). Catalysed by cysteine synthase: cysK (QNO26_10965).

Reaction sequence 22 (genes listed for only part of it):
(1) IMP <=> N6-(1,2-Dicarboxyethyl)-AMP. Reaction R01135.
(2) N6-(1,2-Dicarboxyethyl)-AMP <=> AMP. N6-(1,2-Dicarboxyethyl)-AMP <=> Fumarate + AMP (R01083, EC 4.3.2.2). Catalysed by adenylosuccinate lyase: purB.
(3) AMP => ADP. Reaction R00127 or R00333.
(4) ADP <=> ATP. ATP + NDP <=> ADP + Nucleoside triphosphate (R00331, EC 2.7.4.6). Catalysed by nucleoside-diphosphate kinase: ndk.

Reaction sequence 23 (genes listed for only part of it):
(1) D-Ribulose 5-phosphate + Formaldehyde <=> D-arabino-Hex-3-ulose 6-phosphate (R05338, EC 4.1.2.43). Catalysed by 3-hexulose-6-phosphate synthase / 6-phospho-3-hexuloisomerase: QNO26_04985.
(2) D-arabino-Hex-3-ulose 6-phosphate <=> D-Fructose 6-phosphate (R05339, EC 5.3.1.27). Catalysed by 3-hexulose-6-phosphate synthase / 6-phospho-3-hexuloisomerase: QNO26_04985.
(3) D-Fructose 6-phosphate <=> D-Fructose 1,6-bisphosphate. Reaction R00756.
(4) D-Fructose 1,6-bisphosphate <=> D-Glyceraldehyde 3-phosphate. Reaction R01068.

Reaction sequence 24 (genes listed for only part of it):
(1) L-Glutamate <=> L-Glutamyl 5-phosphate. ATP + L-Glutamate <=> ADP + L-Glutamyl 5-phosphate (R00239, EC 2.7.2.11). Catalysed by glutamate 5-kinase: proB (QNO26_08155).
(2) L-Glutamyl 5-phosphate <=> L-Glutamate 5-semialdehyde. Reaction R03313.
(3) L-Glutamate 5-semialdehyde <=> (S)-1-Pyrroline-5-carboxylate. L-Glutamate 5-semialdehyde <=> (S)-1-Pyrroline-5-carboxylate + H2O (R03314). Non-enzymatic.
(4) (S)-1-Pyrroline-5-carboxylate <=> L-Proline. L-Proline + NADP+ <=> (S)-1-Pyrroline-5-carboxylate + NADPH + H+ (R01251, EC 1.5.1.2). Catalysed by pyrroline-5-carboxylate reductase: proC (QNO26_02740).

Reaction sequence 25 (genes listed for only part of it):
(1) D-Glucose 1-phosphate <=> ADP-glucose. ATP + D-Glucose 1-phosphate <=> Diphosphate + ADP-glucose (R00948, EC 2.7.7.27). Catalysed by glucose-1-phosphate adenylyltransferase: glgC (QNO26_06720).
(2) ADP-glucose <=> Amylose. Reaction R02421.
(3) Amylose <=> Starch (R02110, EC 2.4.1.18). Catalysed by 1,4-alpha-glucan branching enzyme: glgB (QNO26_08495).
(4) Starch <=> Maltodextrin. Starch + n H2O <=> (n+1) Maltodextrin (R11261, EC 3.2.1.68). Catalysed by isoamylase: glgX (QNO26_08485), glgX (QNO26_13145).
(5) Maltodextrin <=> 1-alpha-D-[(1->4)-alpha-D-Glucosyl](n-1)-alpha-D-glucopyranoside (R01824, EC 5.4.99.15). Catalysed by (1->4)-alpha-D-glucan 1-alpha-D-glucosylmutase: treY (QNO26_13140).
(6) 1-alpha-D-[(1->4)-alpha-D-Glucosyl](n-1)-alpha-D-glucopyranoside <=> alpha,alpha-Trehalose. 1-alpha-D-[(1->4)-alpha-D-Glucosyl](n-1)-alpha-D-glucopyranoside + H2O <=> alpha,alpha-Trehalose + Maltodextrin (R11256, EC 3.2.1.141). Catalysed by maltooligosyltrehalose trehalohydrolase: treZ (QNO26_13135).

Reaction sequence 26 (genes listed for only part of it):
(1) Phosphoenolpyruvate + D-Erythrose 4-phosphate <=> 2-Dehydro-3-deoxy-D-arabino-heptonate 7-phosphate. Phosphoenolpyruvate + D-Erythrose 4-phosphate + H2O <=> 2-Dehydro-3-deoxy-D-arabino-heptonate 7-phosphate + Orthophosphate (R01826, EC 2.5.1.54). Catalysed by 3-deoxy-7-phosphoheptulonate synthase: QNO26_09820.
(2) 2-Dehydro-3-deoxy-D-arabino-heptonate 7-phosphate <=> 3-Dehydroquinate. 2-Dehydro-3-deoxy-D-arabino-heptonate 7-phosphate <=> 3-Dehydroquinate + Orthophosphate (R03083, EC 4.2.3.4). Catalysed by 3-dehydroquinate synthase: aroB (QNO26_07235).
(3) 3-Dehydroquinate <=> 3-Dehydroshikimate. 3-Dehydroquinate <=> 3-Dehydroshikimate + H2O (R03084, EC 4.2.1.10). Catalysed by 3-dehydroquinate dehydratase II: aroQ (QNO26_07225).
(4) 3-Dehydroshikimate <=> Shikimate. Reaction R02413.
(5) Shikimate <=> Shikimate 3-phosphate. Reaction R02412.
(6) Shikimate 3-phosphate <=> 5-O-(1-Carboxyvinyl)-3-phosphoshikimate. Reaction R03460.
(7) 5-O-(1-Carboxyvinyl)-3-phosphoshikimate <=> Chorismate. 5-O-(1-Carboxyvinyl)-3-phosphoshikimate <=> Chorismate + Orthophosphate (R01714, EC 4.2.3.5). Catalysed by chorismate synthase: aroC (QNO26_07245).

Reaction sequence 27 (genes listed for only part of it):
(1) UMP <=> UDP. ATP + UMP <=> ADP + UDP (R00158, EC 2.7.4.22). Catalysed by uridylate kinase: pyrH (QNO26_08545).
(2) UDP <=> UTP. ATP + UDP <=> ADP + UTP (R00156, EC 2.7.4.6). Catalysed by nucleoside-diphosphate kinase: ndk.
(3) UTP <=> CTP. Reaction R00571 or R00573.
(4) CTP <=> CDP. ATP + CDP <=> ADP + CTP (R00570, EC 2.7.4.6). Catalysed by nucleoside-diphosphate kinase: ndk.

Reaction sequence 28 (genes listed for only part of it):
(1) L-Aspartate <=> Iminoaspartate. Reaction R00481 or R07410 or R07407.
(2) Iminoaspartate <=> Quinolinate. Quinolinate + 2 H2O + Orthophosphate <=> Iminoaspartate + Glycerone phosphate (R04292, EC 2.5.1.72). Catalysed by quinolinate synthase: nadA (QNO26_06145).
(3) Quinolinate <=> Nicotinate D-ribonucleotide. Nicotinate D-ribonucleotide + Diphosphate + CO2 <=> Quinolinate + 5-Phospho-alpha-D-ribose 1-diphosphate (R03348, EC 2.4.2.19). Catalysed by nicotinate-nucleotide pyrophosphorylase (carboxylating): nadC (QNO26_06135).
(4) Nicotinate D-ribonucleotide <=> Deamino-NAD+. ATP + Nicotinate D-ribonucleotide <=> Diphosphate + Deamino-NAD+ (R03005, EC 2.7.7.18). Catalysed by nicotinate-nucleotide adenylyltransferase: nadD (QNO26_08140).
(5) Deamino-NAD+ <=> NAD+. Reaction R00189 or R00257.

Reaction sequence 29 (genes listed for only part of it):
(1) L-Ornithine <=> L-Glutamate 5-semialdehyde. L-Ornithine + 2-Oxoglutarate <=> L-Glutamate 5-semialdehyde + L-Glutamate (R00667, EC 2.6.1.13). Catalysed by ornithine--oxo-acid transaminase: rocD (QNO26_01685).
(2) L-Glutamate 5-semialdehyde <=> (S)-1-Pyrroline-5-carboxylate. L-Glutamate 5-semialdehyde <=> (S)-1-Pyrroline-5-carboxylate + H2O (R03314). Non-enzymatic.
(3) (S)-1-Pyrroline-5-carboxylate <=> L-Proline. L-Proline + NAD+ <=> (S)-1-Pyrroline-5-carboxylate + NADH + H+ (R01248, EC 1.5.1.2). Catalysed by pyrroline-5-carboxylate reductase: proC. Alternatively: Reaction R01251 (proC), as in step 4 of reaction sequence 24.
(4) L-Proline <=> (S)-1-Pyrroline-5-carboxylate. Reaction R01253.

Reaction sequence 30 (genes listed for only part of it):
(1) L-Methionine <=> S-Adenosyl-L-methionine. Orthophosphate + Diphosphate + S-Adenosyl-L-methionine <=> ATP + L-Methionine + H2O (R00177, EC 2.5.1.6). Catalysed by S-adenosylmethionine synthetase: metK (QNO26_07155).
(2) S-Adenosyl-L-methionine <=> S-Adenosyl-L-homocysteine. Reaction R04858.
(3) S-Adenosyl-L-homocysteine <=> L-Homocysteine. S-Adenosyl-L-homocysteine + H2O <=> Adenosine + L-Homocysteine (R00192, EC 3.13.2.1). Catalysed by adenosylhomocysteinase: ahcY (QNO26_11425).
(4) L-Serine + L-Homocysteine <=> L-Cystathionine. Reaction R01290.

Reaction sequence 31 (genes listed for only part of it):
(1) IMP <=> Xanthosine 5'-phosphate. Reaction R01130.
(2) Xanthosine 5'-phosphate <=> GMP. Reaction R01230 or R01231.
(3) GMP <=> GDP. ATP + GMP <=> ADP + GDP (R00332, EC 2.7.4.8). Catalysed by guanylate kinase: gmk (QNO26_07165).
(4) GDP <=> GTP. ATP + GDP <=> ADP + GTP (R00330, EC 2.7.4.6). Catalysed by nucleoside-diphosphate kinase: ndk.

Reaction sequence 32 (genes listed for only part of it):
(1) GMP <=> Guanosine. GMP + H2O <=> Guanosine + Orthophosphate (R01227, EC 3.1.3.5). Catalysed by 5'-nucleotidase: QNO26_00950; 5'/3'-nucleotidase: QNO26_02105.
(2) Guanosine <=> Guanine. Guanosine + Orthophosphate <=> Guanine + alpha-D-Ribose 1-phosphate (R02147, EC 2.4.2.1). Catalysed by purine-nucleoside phosphorylase: deoD (QNO26_07005).
(3) Guanine <=> Xanthine. Reaction R01676.
(4) Xanthine <=> Urate. Reaction R02103 or R02107.

Further reactions:
3-Oxopalmitoyl-CoA <=> Tetradecanoyl-CoA + Acetyl-CoA. Tetradecanoyl-CoA + Acetyl-CoA <=> CoA + 3-Oxopalmitoyl-CoA (R03991, EC 2.3.1.16). Catalysed by acetyl-CoA acyltransferase: QNO26_13315.
3-Oxotetradecanoyl-CoA <=> Lauroyl-CoA + Acetyl-CoA. Lauroyl-CoA + Acetyl-CoA <=> CoA + 3-Oxotetradecanoyl-CoA (R03858, EC 2.3.1.16). Catalysed by acetyl-CoA acyltransferase: QNO26_13315.
3-Oxododecanoyl-CoA <=> Decanoyl-CoA + Acetyl-CoA. Decanoyl-CoA + Acetyl-CoA <=> CoA + 3-Oxododecanoyl-CoA (R04742, EC 2.3.1.16). Catalysed by acetyl-CoA acyltransferase: QNO26_13315.
3-Oxodecanoyl-CoA <=> Octanoyl-CoA + Acetyl-CoA. Octanoyl-CoA + Acetyl-CoA <=> CoA + 3-Oxodecanoyl-CoA (R03778, EC 2.3.1.16). Catalysed by acetyl-CoA acyltransferase: QNO26_13315.
3-Oxooctanoyl-CoA <=> Hexanoyl-CoA + Acetyl-CoA. Hexanoyl-CoA + Acetyl-CoA <=> CoA + 3-Oxooctanoyl-CoA (R04747, EC 2.3.1.16). Catalysed by acetyl-CoA acyltransferase: QNO26_13315.
3-Oxohexanoyl-CoA <=> Butanoyl-CoA + Acetyl-CoA. Acetyl-CoA + Butanoyl-CoA <=> CoA + 3-Oxohexanoyl-CoA (R01177, EC 2.3.1.16). Catalysed by acetyl-CoA acyltransferase: QNO26_13315.
Acetoacetyl-CoA <=> Acetyl-CoA. 2 Acetyl-CoA <=> CoA + Acetoacetyl-CoA (R00238, EC 2.3.1.16). Catalysed by acetyl-CoA acyltransferase: QNO26_13315.
Acetyl-CoA <=> Malonyl-CoA. ATP + Acetyl-CoA + HCO3- <=> ADP + Orthophosphate + Malonyl-CoA (R00742, EC 6.4.1.2). Catalysed by acetyl-CoA/propionyl-CoA/long-chain acyl-CoA carboxylase, biotin carboxylase, biotin carboxyl carrier protein: QNO26_11680.
Propanoyl-CoA <=> (S)-Methylmalonyl-CoA. ATP + Propanoyl-CoA + HCO3- <=> ADP + Orthophosphate + (S)-Methylmalonyl-CoA (R01859, EC 6.4.1.3). Catalysed by acetyl-CoA/propionyl-CoA/long-chain acyl-CoA carboxylase, biotin carboxylase, biotin carboxyl carrier protein: QNO26_11680.
Catechol <=> 2-Hydroxymuconate semialdehyde. Catechol + Oxygen <=> 2-Hydroxymuconate semialdehyde (R00816, EC 1.13.11.2). Catalysed by catechol 2,3-dioxygenase: QNO26_09550.
Acetaldehyde <=> Acetyl-CoA. Acetaldehyde + CoA + NAD+ <=> Acetyl-CoA + NADH + H+ (R00228, EC 1.2.1.10). Catalysed by acetaldehyde dehydrogenase / alcohol dehydrogenase: adhE (QNO26_09060).
4-Methylcatechol <=> 2-Hydroxy-5-methyl-cis,cis-muconic semialdehyde. 4-Methylcatechol + Oxygen <=> 2-Hydroxy-5-methyl-cis,cis-muconic semialdehyde (R05295, EC 1.13.11.2). Catalysed by catechol 2,3-dioxygenase: QNO26_09550.
3-Oxo-OPC8-CoA <=> OPC6-CoA. OPC6-CoA + Acetyl-CoA <=> CoA + 3-Oxo-OPC8-CoA (R07891, EC 2.3.1.16). Catalysed by acetyl-CoA acyltransferase: QNO26_13315.
3-Oxo-OPC6-CoA <=> OPC4-CoA. OPC4-CoA + Acetyl-CoA <=> CoA + 3-Oxo-OPC6-CoA (R07895, EC 2.3.1.16). Catalysed by acetyl-CoA acyltransferase: QNO26_13315.
3-Oxo-OPC4-CoA <=> (+)-7-Isojasmonic acid CoA. (+)-7-Isojasmonic acid CoA + Acetyl-CoA <=> CoA + 3-Oxo-OPC4-CoA (R07899, EC 2.3.1.16). Catalysed by acetyl-CoA acyltransferase: QNO26_13315.
Oxaloacetate + Acetyl-CoA <=> Citrate. Citrate + CoA <=> Acetyl-CoA + H2O + Oxaloacetate (R00351, EC 2.3.3.5). Catalysed by 2-methylcitrate synthase: QNO26_01380.
2-Oxoglutarate <=> L-Glutamate. L-Glutamate + NADP+ + H2O <=> 2-Oxoglutarate + Ammonia + NADPH + H+ (R00248, EC 1.4.1.13, 1.4.1.4). Catalysed by glutamate dehydrogenase (NADP+): gdhA (QNO26_05710); glutamate synthase (NADPH) large chain: gltB (QNO26_07080).
GTP <=> Formamidopyrimidine nucleoside triphosphate. GTP + H2O <=> Formamidopyrimidine nucleoside triphosphate (R00428, EC 3.5.4.16). Catalysed by GTP cyclohydrolase IA: folE (QNO26_13645).
Formamidopyrimidine nucleoside triphosphate <=> 2,5-Diaminopyrimidine nucleoside triphosphate. Formamidopyrimidine nucleoside triphosphate + H2O <=> 2,5-Diaminopyrimidine nucleoside triphosphate + Formate (R05046, EC 3.5.4.16). Catalysed by GTP cyclohydrolase IA: folE.
2,5-Diaminopyrimidine nucleoside triphosphate <=> 2,5-Diamino-6-(5'-triphosphoryl-3',4'-trihydroxy-2'-oxopentyl)-amino-4-oxopyrimidine (R05048, EC 3.5.4.16). Catalysed by GTP cyclohydrolase IA: folE.
2,5-Diamino-6-(5'-triphosphoryl-3',4'-trihydroxy-2'-oxopentyl)-amino-4-oxopyrimidine <=> 7,8-Dihydroneopterin 3'-triphosphate. 7,8-Dihydroneopterin 3'-triphosphate + H2O <=> 2,5-Diamino-6-(5'-triphosphoryl-3',4'-trihydroxy-2'-oxopentyl)-amino-4-oxopyrimidine (R04639, EC 3.5.4.16). Catalysed by GTP cyclohydrolase IA: folE.
7,8-Dihydroneopterin <=> 6-(Hydroxymethyl)-7,8-dihydropterin. 7,8-Dihydroneopterin <=> Glycolaldehyde + 6-(Hydroxymethyl)-7,8-dihydropterin (R03504, EC 4.1.2.25). Catalysed by 7,8-dihydroneopterin aldolase/epimerase/oxygenase: folB (QNO26_13635).
6-(Hydroxymethyl)-7,8-dihydropterin <=> 6-Hydroxymethyl-7,8-dihydropterin diphosphate. ATP + 6-(Hydroxymethyl)-7,8-dihydropterin <=> AMP + 6-Hydroxymethyl-7,8-dihydropterin diphosphate (R03503, EC 2.7.6.3). Catalysed by 2-amino-4-hydroxy-6-hydroxymethyldihydropteridine diphosphokinase: folK (QNO26_13630).
6-(Hydroxymethyl)-7,8-dihydropterin <=> Dihydropteroate. 6-(Hydroxymethyl)-7,8-dihydropterin + 4-Aminobenzoate <=> Dihydropteroate + H2O (R03066, EC 2.5.1.15). Catalysed by dihydropteroate synthase: folP (QNO26_13640).
6-Hydroxymethyl-7,8-dihydropterin diphosphate <=> Dihydropteroate. 6-Hydroxymethyl-7,8-dihydropterin diphosphate + 4-Aminobenzoate <=> Diphosphate + Dihydropteroate (R03067, EC 2.5.1.15). Catalysed by dihydropteroate synthase: folP.
Phosphoenolpyruvate <=> Pyruvate. ATP + Pyruvate <=> ADP + Phosphoenolpyruvate (R00200, EC 2.7.1.40). Catalysed by pyruvate kinase: pyk (QNO26_07070).
5-Aminopentanoate <=> 5-Oxopentanoate. 5-Aminopentanoate + 2-Oxoglutarate <=> 5-Oxopentanoate + L-Glutamate (R02274, EC 2.6.1.48). Catalysed by 4-aminobutyrate aminotransferase / (S)-3-amino-2-methylpropionate transaminase / 5-aminovalerate transaminase: gabT (QNO26_03235).
Chorismate <=> Isochorismate (R01717, EC 5.4.4.2). Catalysed by isochorismate synthase: QNO26_02980.
Isochorismate <=> 2-Succinyl-5-enolpyruvyl-6-hydroxy-3-cyclohexene-1-carboxylate. Isochorismate + 2-Oxoglutarate <=> 2-Succinyl-5-enolpyruvyl-6-hydroxy-3-cyclohexene-1-carboxylate + CO2 (R08165, EC 2.2.1.9). Catalysed by 2-succinyl-5-enolpyruvyl-6-hydroxy-3-cyclohexene-1-carboxylate synthase: menD (QNO26_02970).
2-Succinylbenzoate <=> 2-Succinylbenzoyl-CoA. ATP + 2-Succinylbenzoate + CoA <=> AMP + Diphosphate + 2-Succinylbenzoyl-CoA (R04030, EC 6.2.1.26). Catalysed by o-succinylbenzoate---CoA ligase: QNO26_02950.
Glycine <=> L-Serine. 5,10-Methylenetetrahydrofolate + Glycine + H2O <=> Tetrahydrofolate + L-Serine (R00945, EC 2.1.2.1). Catalysed by glycine hydroxymethyltransferase: glyA (QNO26_12040).
L-Glutamate <=> L-Glutamyl-tRNA(Glu). tRNA(Glu) + L-Glutamate + ATP <=> L-Glutamyl-tRNA(Glu) + Diphosphate + AMP (R05578, EC 6.1.1.17). Catalysed by glutamyl-tRNA synthetase: gltX (QNO26_08930).
5-Aminolevulinate <=> Porphobilinogen. 2 5-Aminolevulinate <=> Porphobilinogen + 2 H2O (R00036, EC 4.2.1.24). Catalysed by porphobilinogen synthase: hemB (QNO26_01190).
Porphobilinogen <=> Hydroxymethylbilane. 4 Porphobilinogen + H2O <=> Hydroxymethylbilane + 4 Ammonia (R00084, EC 2.5.1.61). Catalysed by hydroxymethylbilane synthase: hemC (QNO26_01180).
Uroporphyrinogen III <=> Coproporphyrinogen III. Uroporphyrinogen III <=> Coproporphyrinogen III + 4 CO2 (R03197, EC 4.1.1.37). Catalysed by uroporphyrinogen decarboxylase: hemE (QNO26_01150).
Thiamin monophosphate <=> Thiamin diphosphate. ATP + Thiamin monophosphate <=> ADP + Thiamin diphosphate (R00617, EC 2.7.4.16). Catalysed by thiamine-monophosphate kinase: thiL (QNO26_08805).
D-Xylulose <=> D-Xylulose 5-phosphate. ATP + D-Xylulose <=> ADP + D-Xylulose 5-phosphate (R01639, EC 2.7.1.17). Catalysed by xylulokinase: xylB (QNO26_13165).
L-Homoserine <=> O-Succinyl-L-homoserine. Succinyl-CoA + L-Homoserine <=> CoA + O-Succinyl-L-homoserine (R01777, EC 2.3.1.46). Catalysed by homoserine O-acetyltransferase/O-succinyltransferase: QNO26_11205.
L-Homoserine <=> O-Phospho-L-homoserine. ATP + L-Homoserine <=> ADP + O-Phospho-L-homoserine (R01771, EC 2.7.1.39). Catalysed by homoserine kinase: thrB (QNO26_10995).
(GlcA)2 (GlcNAc)2 (S)2 <=> (GlcA)2 (GlcNAc)1 (S)2. G13038 + H2O <=> G13039 + N-Acetyl-D-glucosamine (R07816, EC 3.2.1.50). Catalysed by alpha-N-acetylglucosaminidase: QNO26_08000.
3-Oxoadipyl-CoA <=> Succinyl-CoA. Succinyl-CoA + Acetyl-CoA <=> CoA + 3-Oxoadipyl-CoA (R00829, EC 2.3.1.16). Catalysed by acetyl-CoA acyltransferase: QNO26_13315.
Oxaloacetate + Propanoyl-CoA <=> 2-Methylcitrate. 2-Methylcitrate + CoA <=> Propanoyl-CoA + Oxaloacetate + H2O (R00931, EC 2.3.3.5). Catalysed by 2-methylcitrate synthase: QNO26_01380.
(2S,3R)-3-Hydroxybutane-1,2,3-tricarboxylate <=> Succinate. (2S,3R)-3-Hydroxybutane-1,2,3-tricarboxylate <=> Pyruvate + Succinate (R00409, EC 4.1.3.30). Catalysed by methylisocitrate lyase: prpB (QNO26_01375).
3-Methylcrotonyl-CoA <=> 3-Methylglutaconyl-CoA. ATP + 3-Methylcrotonyl-CoA + HCO3- <=> ADP + Orthophosphate + 3-Methylglutaconyl-CoA (R04138, EC 6.4.1.4). Catalysed by 3-methylcrotonyl-CoA carboxylase alpha subunit: QNO26_06790.
D-Fructose 6-phosphate <=> D-Mannose 6-phosphate. D-Mannose 6-phosphate <=> D-Fructose 6-phosphate (R00772, EC 5.3.1.8). Catalysed by mannose-6-phosphate isomerase: manA (QNO26_11455).
Oxaloacetate <=> L-Aspartate. L-Aspartate + 2-Oxoglutarate <=> Oxaloacetate + L-Glutamate (R00355, EC 2.6.1.1). Catalysed by aspartate aminotransferase: QNO26_03200.
N-Acetyl-L-glutamate <=> N-Acetyl-L-glutamate 5-phosphate. ATP + N-Acetyl-L-glutamate <=> ADP + N-Acetyl-L-glutamate 5-phosphate (R02649, EC 2.7.2.8). Catalysed by acetylglutamate kinase: argB (QNO26_10305).
N-Acetyl-L-glutamate 5-phosphate <=> N-Acetyl-L-glutamate 5-semialdehyde. N-Acetyl-L-glutamate 5-semialdehyde + Orthophosphate + NADP+ <=> N-Acetyl-L-glutamate 5-phosphate + NADPH + H+ (R03443, EC 1.2.1.38). Catalysed by N-acetyl-gamma-glutamyl-phosphate reductase: argC (QNO26_10315).
Indoleglycerol phosphate <=> Indole. Indoleglycerol phosphate <=> Indole + D-Glyceraldehyde 3-phosphate (R02340, EC 4.2.1.20). Catalysed by tryptophan synthase alpha chain: trpA (QNO26_07090).
Acetyl phosphate <=> Acetyl-CoA. Acetyl-CoA + Orthophosphate <=> CoA + Acetyl phosphate (R00230, EC 2.3.1.8). Catalysed by phosphate acetyltransferase: pta (QNO26_03875).
Acetate <=> Acetyl-CoA. ATP + Acetate + CoA <=> AMP + Diphosphate + Acetyl-CoA (R00235, EC 6.2.1.1). Catalysed by acetyl-CoA synthetase: acs (QNO26_04000).
2-Oxo-3-hydroxy-4-phosphobutanoate <=> O-Phospho-4-hydroxy-L-threonine. O-Phospho-4-hydroxy-L-threonine + 2-Oxoglutarate <=> 2-Oxo-3-hydroxy-4-phosphobutanoate + L-Glutamate (R05085, EC 2.6.1.52). Catalysed by phosphoserine aminotransferase: serC.
IMP <=> Inosine. IMP + H2O <=> Inosine + Orthophosphate (R01126, EC 3.1.3.5). Catalysed by 5'-nucleotidase: QNO26_00950; 5'/3'-nucleotidase: QNO26_02105.
AMP <=> Adenosine. AMP + H2O <=> Adenosine + Orthophosphate (R00183, EC 3.1.3.5). Catalysed by 5'-nucleotidase: QNO26_00950; 5'/3'-nucleotidase: QNO26_02105.
Inosine <=> Hypoxanthine. Inosine + Orthophosphate <=> Hypoxanthine + alpha-D-Ribose 1-phosphate (R01863, EC 2.4.2.1). Catalysed by purine-nucleoside phosphorylase: deoD.
Thiamin monophosphate <=> Thiamine. Thiamin monophosphate + H2O <=> Thiamine + Orthophosphate (R02135, EC 3.1.3.100). Catalysed by ribosome biogenesis GTPase / thiamine phosphate phosphatase: rsgA (QNO26_11270).
2-trans,6-trans-Farnesal <=> Farnesoic acid. 2-trans,6-trans-Farnesal + NAD+ + H2O <=> Farnesoic acid + NADH + H+ (R08146, EC 1.2.1.3). Catalysed by aldehyde dehydrogenase (NAD+): QNO26_04210.
Orotate + 5-Phospho-alpha-D-ribose 1-diphosphate <=> Orotidine 5'-phosphate. Orotidine 5'-phosphate + Diphosphate <=> Orotate + 5-Phospho-alpha-D-ribose 1-diphosphate (R01870, EC 2.4.2.10). Catalysed by orotate phosphoribosyltransferase: pyrE (QNO26_00940).
Orotidine 5'-phosphate <=> UMP. Orotidine 5'-phosphate <=> UMP + CO2 (R00965, EC 4.1.1.23). Catalysed by orotidine-5'-phosphate decarboxylase: pyrF (QNO26_07170).
L-Histidine <=> Urocanate. L-Histidine <=> Urocanate + Ammonia (R01168, EC 4.3.1.3). Catalysed by histidine ammonia-lyase: hutH (QNO26_02065).
4-Imidazolone-5-propanoate <=> N-Formimino-L-glutamate. 4-Imidazolone-5-propanoate + H2O <=> N-Formimino-L-glutamate (R02288, EC 3.5.2.7). Catalysed by imidazolonepropionase: hutI (QNO26_02085).
5-Amino-6-(1-D-ribitylamino)uracil <=> 5-Amino-5-(4-hydroxybenzyl)-6-(D-ribitylimino)-5,6-dihydrouracil. 5-Amino-6-(1-D-ribitylamino)uracil + L-Tyrosine + S-Adenosyl-L-methionine <=> 5-Amino-5-(4-hydroxybenzyl)-6-(D-ribitylimino)-5,6-dihydrouracil + Iminoglycine + L-Methionine + 5'-Deoxyadenosine (R12161, EC 2.5.1.147). Catalysed by FO synthase: cofG (QNO26_01220).
5-Amino-5-(4-hydroxybenzyl)-6-(D-ribitylimino)-5,6-dihydrouracil <=> 7,8-Didemethyl-8-hydroxy-5-deazariboflavin. 5-Amino-5-(4-hydroxybenzyl)-6-(D-ribitylimino)-5,6-dihydrouracil + S-Adenosyl-L-methionine <=> 7,8-Didemethyl-8-hydroxy-5-deazariboflavin + Ammonia + L-Methionine + 5'-Deoxyadenosine (R12162, EC 4.3.1.32). Catalysed by FO synthase: cofG.
(2S)-Lactyl-2-diphospho-5'-guanosine + 7,8-Didemethyl-8-hydroxy-5-deazariboflavin <=> Coenzyme F420-0. 7,8-Didemethyl-8-hydroxy-5-deazariboflavin + (2S)-Lactyl-2-diphospho-5'-guanosine <=> Coenzyme F420-0 + GMP (R09398, EC 2.7.8.28). Catalysed by LPPG:FO 2-phospho-L-lactate transferase: cofD (QNO26_01200).
Coenzyme F420-0 <=> Coenzyme F420-1. Coenzyme F420-0 + GTP + L-Glutamate <=> Coenzyme F420-1 + GDP + Orthophosphate (R09399, EC 6.3.2.31). Catalysed by dehydro coenzyme F420 reductase / coenzyme F420-0:L-glutamate ligase / coenzyme F420-1:gamma-L-glutamate ligase: cofE (QNO26_01660).
Coenzyme F420-1 <=> Coenzyme F420. Coenzyme F420-1 + GTP + L-Glutamate <=> Coenzyme F420 + GDP + Orthophosphate (R09400, EC 6.3.2.34). Catalysed by dehydro coenzyme F420 reductase / coenzyme F420-0:L-glutamate ligase / coenzyme F420-1:gamma-L-glutamate ligase: cofE.
L-Threonine <=> 2-Oxobutanoate. L-Threonine <=> 2-Oxobutanoate + Ammonia (R00996, EC 4.3.1.19). Catalysed by threonine dehydratase: ilvA (QNO26_05840).
Very-long-chain acyl-CoA <=> Very-long-chain alpha-carboxyacyl-CoA. ATP + Very-long-chain acyl-CoA + HCO3- <=> ADP + Orthophosphate + Very-long-chain alpha-carboxyacyl-CoA (R13256, EC 6.4.1.-). Catalysed by acetyl-CoA/propionyl-CoA/long-chain acyl-CoA carboxylase, biotin carboxylase, biotin carboxyl carrier protein: QNO26_11680.
1-(2-Carboxyphenylamino)-1-deoxy-D-ribulose 5-phosphate <=> Indoleglycerol phosphate. 1-(2-Carboxyphenylamino)-1-deoxy-D-ribulose 5-phosphate <=> Indoleglycerol phosphate + CO2 + H2O (R03508, EC 4.1.1.48). Catalysed by indole-3-glycerol phosphate synthase: trpC (QNO26_07100).
Indoleglycerol phosphate <=> L-Tryptophan. L-Serine + Indoleglycerol phosphate <=> L-Tryptophan + D-Glyceraldehyde 3-phosphate + H2O (R02722, EC 4.2.1.20). Catalysed by tryptophan synthase alpha chain: trpA.
(2R)-O-Phospho-3-sulfolactate <=> (2R)-3-Sulfolactate. (2R)-O-Phospho-3-sulfolactate + H2O <=> (2R)-3-Sulfolactate + Orthophosphate (R05789, EC 3.1.3.71). Catalysed by 2-phosphosulfolactate phosphatase: QNO26_12950.
(2R)-3-Sulfolactate <=> 3-Sulfopyruvate. (2R)-3-Sulfolactate + NAD+ <=> 3-Sulfopyruvate + NADH + H+ (R07136, EC 1.1.1.37). Catalysed by malate dehydrogenase: QNO26_00695.
D-Glucuronate <=> D-Fructuronate (R01482, EC 5.3.1.12). Catalysed by glucuronate isomerase: uxaC (QNO26_13185).
L-Tyrosine <=> 3-(4-Hydroxyphenyl)pyruvate. L-Tyrosine + 2-Oxoglutarate <=> 3-(4-Hydroxyphenyl)pyruvate + L-Glutamate (R00734, EC 2.6.1.1). Catalysed by aspartate aminotransferase: QNO26_03200.
O-Phospho-L-homoserine <=> L-Threonine. O-Phospho-L-homoserine + H2O <=> L-Threonine + Orthophosphate (R01466, EC 4.2.3.1). Catalysed by threonine synthase: thrC (QNO26_11000).
2-Hydroxy-5-carboxymethylmuconate semialdehyde <=> 5-Carboxymethyl-2-hydroxymuconate. 2-Hydroxy-5-carboxymethylmuconate semialdehyde + NAD+ + H2O <=> 5-Carboxymethyl-2-hydroxymuconate + NADH + H+ (R04418, EC 1.2.1.60). Catalysed by 5-carboxymethyl-2-hydroxymuconic-semialdehyde dehydrogenase: hpaE (QNO26_12005).
D-Galacturonate <=> D-Tagaturonate (R01983, EC 5.3.1.12). Catalysed by glucuronate isomerase: uxaC.
L-Serine <=> Pyruvate. L-Serine <=> Pyruvate + Ammonia (R00220, EC 4.3.1.19). Catalysed by threonine dehydratase: ilvA.
3-Aminopropanal <=> beta-Alanine. 3-Aminopropanal + NAD+ + H2O <=> beta-Alanine + NADH + H+ (R00904, EC 1.2.1.3). Catalysed by aldehyde dehydrogenase (NAD+): QNO26_04210.
N4-Acetylaminobutanal <=> 4-Acetamidobutanoate. N4-Acetylaminobutanal + NAD+ + H2O <=> 4-Acetamidobutanoate + NADH + H+ (R05050, EC 1.2.1.3). Catalysed by aldehyde dehydrogenase (NAD+): QNO26_04210.
(R)-2-Methylmalate <=> 2-Methylmaleate. (R)-2-Methylmalate <=> 2-Methylmaleate + H2O (R03896, EC 4.2.1.35). Catalysed by 3-isopropylmalate/(R)-2-methylmalate dehydratase large subunit: leuC; 3-isopropylmalate/(R)-2-methylmalate dehydratase small subunit: leuD.
2-Methylmaleate <=> D-erythro-3-Methylmalate. 2-Methylmaleate + H2O <=> D-erythro-3-Methylmalate (R03898, EC 4.2.1.35). Catalysed by 3-isopropylmalate/(R)-2-methylmalate dehydratase large subunit: leuC; 3-isopropylmalate/(R)-2-methylmalate dehydratase small subunit: leuD.
alpha-D-Galactose <=> alpha-D-Galactose 1-phosphate. ATP + alpha-D-Galactose <=> ADP + alpha-D-Galactose 1-phosphate (R01092, EC 2.7.1.6). Catalysed by galactokinase: galK (QNO26_01795).
2,5-Dioxopentanoate <=> 2-Oxoglutarate. 2,5-Dioxopentanoate + NADP+ + H2O <=> 2-Oxoglutarate + NADPH + H+ (R00264, EC 1.2.1.3). Catalysed by aldehyde dehydrogenase (NAD+): QNO26_04210.
Prephenate <=> Phenylpyruvate. Prephenate <=> Phenylpyruvate + H2O + CO2 (R01373, EC 4.2.1.51). Catalysed by prephenate dehydratase: pheA (QNO26_01870).
Phenylpyruvate <=> L-Phenylalanine. L-Phenylalanine + 2-Oxoglutarate <=> Phenylpyruvate + L-Glutamate (R00694, EC 2.6.1.1). Catalysed by aspartate aminotransferase: QNO26_03200.
4-Aminobutanoate <=> Succinate semialdehyde. 4-Aminobutanoate + 2-Oxoglutarate <=> Succinate semialdehyde + L-Glutamate (R01648, EC 2.6.1.19). Catalysed by 4-aminobutyrate aminotransferase / (S)-3-amino-2-methylpropionate transaminase / 5-aminovalerate transaminase: gabT.
L-Arogenate <=> L-Phenylalanine. L-Arogenate <=> L-Phenylalanine + H2O + CO2 (R00691, EC 4.2.1.51). Catalysed by prephenate dehydratase: pheA.
D-Glucose 1-phosphate <=> D-Glucose 6-phosphate (R08639, EC 5.4.2.2). Catalysed by phosphoglucomutase: pgm.
Hexadecanoic acid <=> Palmitoyl-CoA. ATP + Hexadecanoic acid + CoA <=> AMP + Palmitoyl-CoA + Diphosphate (R01280, EC 6.2.1.3). Catalysed by long-chain-fatty-acid---CoA ligase: QNO26_00740, QNO26_06070, QNO26_14210.
D-Ribose 5-phosphate + D-Glyceraldehyde 3-phosphate + L-Glutamine <=> Pyridoxal phosphate. D-Ribose 5-phosphate + D-Glyceraldehyde 3-phosphate + L-Glutamine <=> Pyridoxal phosphate + L-Glutamate + 3 H2O + Orthophosphate (R10089, EC 4.3.3.6). Catalysed by pyridoxal 5'-phosphate synthase pdxS subunit: pdxS (QNO26_07350); pyridoxal 5'-phosphate synthase pdxT subunit: pdxT (QNO26_07345).
2-Oxoadipate <=> Glutaryl-CoA. 2-Oxoadipate + CoA + NAD+ <=> Glutaryl-CoA + CO2 + NADH + H+ (R01933, EC 1.2.1.-). Catalysed by dihydrolipoyl dehydrogenase: lpdA.
3-Oxopropanoate <=> beta-Alanine. beta-Alanine + 2-Oxoglutarate <=> 3-Oxopropanoate + L-Glutamate (R00908, EC 2.6.1.19). Catalysed by 4-aminobutyrate aminotransferase / (S)-3-amino-2-methylpropionate transaminase / 5-aminovalerate transaminase: gabT.
Propanoyl-CoA <=> Propanoyl phosphate. Propanoyl-CoA + Orthophosphate <=> Propanoyl phosphate + CoA (R00921, EC 2.3.1.8). Catalysed by phosphate acetyltransferase: pta.
Propanoyl-CoA <=> 2-Methylacetoacetyl-CoA. Propanoyl-CoA + Acetyl-CoA <=> CoA + 2-Methylacetoacetyl-CoA (R00927, EC 2.3.1.16). Catalysed by acetyl-CoA acyltransferase: QNO26_13315.
L-Glutamate <=> L-Glutamine. L-Glutamine + H2O <=> L-Glutamate + Ammonia (R00256, EC 3.5.1.2, 6.3.5.5). Catalysed by carbamoyl-phosphate synthase large subunit: carB; carbamoyl-phosphate synthase small subunit: carA; phosphoribosylformylglycinamidine synthase subunit PurQ / glutaminase: purQ.
L-Glutamate <=> D-Glutamate (R00260, EC 5.1.1.3). Catalysed by glutamate racemase: murI (QNO26_06540).
2-Oxoglutarate <=> L-Glutamate. 2 L-Glutamate + NADP+ <=> L-Glutamine + 2-Oxoglutarate + NADPH + H+ (R00114, EC 1.4.1.13). Catalysed by glutamate synthase (NADPH) large chain: gltB.
(4R)-4-Hydroxy-2-oxoglutarate <=> L-erythro-4-Hydroxyglutamate. L-erythro-4-Hydroxyglutamate + 2-Oxoglutarate <=> (4R)-4-Hydroxy-2-oxoglutarate + L-Glutamate (R05052, EC 2.6.1.1). Catalysed by aspartate aminotransferase: QNO26_03200.
Pyridoxine <=> Pyridoxine phosphate. ATP + Pyridoxine <=> ADP + Pyridoxine phosphate (R01909, EC 2.7.1.35). Catalysed by pyridoxine kinase: pdxY (QNO26_07360).
Acetate <=> Acetyl adenylate. ATP + Acetate <=> Diphosphate + Acetyl adenylate (R00316, EC 6.2.1.1). Catalysed by acetyl-CoA synthetase: acs.
Acetyl adenylate <=> Acetyl-CoA. Acetyl adenylate + CoA <=> AMP + Acetyl-CoA (R00236, EC 6.2.1.1). Catalysed by acetyl-CoA synthetase: acs.
Acetaldehyde <=> Acetate. Acetaldehyde + NAD+ + H2O <=> Acetate + NADH + H+ (R00710, EC 1.2.1.3). Catalysed by aldehyde dehydrogenase (NAD+): QNO26_04210.

This pathway is Metabolic pathways - Microbacterium wangruii.
KEGG pathway mwn01100
